D-Glutamine and D-glutamate metabolism in Campylobacter jejuni subsp. jejuni str. RM3420
Subsystem of 1340842.3 (emmamglass/PATHGENN), a genome-scale metabolic model of Campylobacter jejuni subsp. jejuni str. RM3420. It holds 3 reactions and 3 genes.
The model file names no subsystems; reactions are grouped by the subsystem or pathway that their identifiers have in BiGG, VMH, KEGG or MetaCyc, so a group may be only a fragment of its pathway.
Identifiers like cjs:CJS3_1734 are KEGG genes, often of other species, which seem to stand in for this genome's matching genes.

1. Glutamate Racemase (rxn00193_c), EC 5.1.1.3
   L-Glutamate <-> D-Glutamate  (cytosol)
   Genes: cjs:CJS3_1734

2. UDP-N-acetylmuramoyl-L-alanine:D-glutamate ligase(ADP-forming) (rxn02008_c), EC 6.3.2.9
   UDP-N-acetylmuramoyl-L-alanine + ATP + D-Glutamate -> UDP-N-acetylmuramoyl-L-alanyl-D-glutamate + ADP + Phosphate + H+  (cytosol)
   Genes: cjj:CJJ81176_0458

3. UDP-N-acetylmuramate:L-alanine ligase (ADP-forming) (rxn02286_c), EC 6.3.2.8
   ATP + L-Alanine + UDP-MurNAc -> ADP + Phosphate + H+ + UDP-N-acetylmuramoyl-L-alanine  (cytosol)
   Genes: cji:CJSA_0997